Cofactor and Prosthetic Group Biosynthesis in Limosilactobacillus reuteri
Subsystem of Lreu (Lactobacillus_reuteri_MM41A_GEM), a genome-scale metabolic model of Limosilactobacillus reuteri. It holds 105 reactions and 69 genes.
The model file names no subsystems; reactions are grouped by the subsystem or pathway that their identifiers have in BiGG, VMH, KEGG or MetaCyc, so a group may be only a fragment of its pathway.

- D-Ribulose 5-phosphate => 3,4-dihydroxy-2-butanone 4-phosphate + Formate + proton in the cytosol. 3 4 Dihydroxy 2 butanone 4 phosphate (EC 4.1.99.12), encoded by MBLCLPDI_00966.
- 4-(1-D-Ribitylamino)-5-aminouracil + 3,4-dihydroxy-2-butanone 4-phosphate => 6,7-Dimethyl-8-(1-D-ribityl)lumazine + 2 H2O + hydrogenphosphate in the cytosol. Riboflavin synthase (EC 2.5.1.78, 2.5.1.9), encoded by MBLCLPDI_00965.
- 2 6,7-Dimethyl-8-(1-D-ribityl)lumazine => 4-(1-D-Ribitylamino)-5-aminouracil + Riboflavin in the cytosol. Riboflavin synthase (EC 2.5.1.9), encoded by MBLCLPDI_00967.
- proton + Nicotinamide adenine dinucleotide phosphate - reduced + Riboflavin => Nicotinamide adenine dinucleotide phosphate + Reduced_riboflavin in the cytosol. flavin reductase (EC 1.5.1.30, 1.5.1.41), encoded by MBLCLPDI_01718.
- ATP(4-) + Riboflavin => ADP + FMN + proton in the cytosol. riboflavin kinase (EC 2.7.1.26), encoded by MBLCLPDI_00787.
- ATP(4-) + FMN + proton => Flavin adenine dinucleotide oxidized + Diphosphate in the cytosol. FMN adenylyltransferase (EC 2.7.7.2), encoded by MBLCLPDI_00787.
- FMN + proton + Nicotinamide adenine dinucleotide - reduced => Reduced FMN + Nicotinamide adenine dinucleotide in the cytosol. FMN reductase (EC 1.5.1.-, 1.5.1.36, 1.5.1.39), encoded by G_MBLCLPDI_00031.
- FMN + proton + Nicotinamide adenine dinucleotide phosphate - reduced => Reduced FMN + Nicotinamide adenine dinucleotide phosphate in the cytosol. FMN reductase (EC 1.5.1.-, 1.5.1.38, 1.5.1.39), encoded by G_MBLCLPDI_00031.
- ATP(4-) + L-Cysteine + L-Glutamate => ADP + gamma-L-Glutamyl-L-cysteine + proton + hydrogenphosphate in the cytosol. gamma-glutamylcysteine synthetase (EC 6.3.2.2), encoded by MBLCLPDI_00066.
- ATP(4-) + gamma-L-Glutamyl-L-cysteine + Glycine => ADP + Reduced glutathione + proton + hydrogenphosphate in the cytosol. glutathione synthase (EC 6.3.2.3), encoded by MBLCLPDI_00066.
- 2 Reduced glutathione + Nicotinamide adenine dinucleotide phosphate <=> Oxidized glutathione + proton + Nicotinamide adenine dinucleotide phosphate - reduced in the cytosol. glutathione disulfide reductase (EC 1.8.1.7), encoded by MBLCLPDI_01561.
- GTP + H2O => 2-Amino-4-hydroxy-6-(erythro-1,2,3-trihydroxypropyl)dihydropteridine triphosphate + Formate + proton in the cytosol. GTP cyclohydrolase I (EC 3.5.4.16), encoded by MBLCLPDI_01414.
- 2-Amino-4-hydroxy-6-(erythro-1,2,3-trihydroxypropyl)dihydropteridine triphosphate + H2O => Dihydroneopterin monophosphate + Diphosphate in the cytosol. Dihydroneopterin triphosphate pyrophosphatase (EC 3.6.1.67), encoded by MBLCLPDI_01412.
- Dihydroneopterin monophosphate + H2O => Dihydroneopterin + hydrogenphosphate in the cytosol. Dihydroneopterin monophosphate dephosphorylase (EC 3.6.1, 3.6.1.-), encoded by G_MBLCLPDI_00848 or G_MBLCLPDI_01579.
- Dihydroneopterin <=> 6-hydroxymethyl dihydropterin + Glycolaldehyde in the cytosol. Dihydroneopterin aldolase reversible (EC 4.1.2.25), no gene assigned.
- 6-hydroxymethyl dihydropterin + ATP(4-) => 6-hydroxymethyl-dihydropterin pyrophosphate + AMP + proton in the cytosol. 6-hydroxymethyl-dihydropterin pyrophosphokinase (EC 2.7.6.3), encoded by G_MBLCLPDI_01415.
- 4-Aminobenzoate + 6-hydroxymethyl-dihydropterin pyrophosphate => Dihydropteroate + Diphosphate in the cytosol. Dihydropteroate synthase (EC 2.5.1.15), encoded by G_MBLCLPDI_01411.
- ATP(4-) + Dihydropteroate + L-Glutamate => ADP + 7,8-Dihydrofolate + proton + hydrogenphosphate in the cytosol. dihydrofolate synthase (EC 6.3.2.12, 6.3.2.17), encoded by MBLCLPDI_01413 or MBLCLPDI_00560.
- 7,8-Dihydrofolate + proton + Nicotinamide adenine dinucleotide phosphate - reduced <=> Nicotinamide adenine dinucleotide phosphate + 5,6,7,8-Tetrahydrofolate in the cytosol. dihydrofolate reductase (EC 1.5.1.3), encoded by MBLCLPDI_00858.
- ATP(4-) + GTP => AMP + Guanosine 3'-diphosphate 5'-triphosphate + proton in the cytosol. GTP diphosphokinase (EC 2.7.6.5), encoded by MBLCLPDI_00062 or MBLCLPDI_00648 or MBLCLPDI_00809.
- Guanosine 3'-diphosphate 5'-triphosphate + H2O => proton + hydrogenphosphate + Guanosine 3',5'-bis(diphosphate) in the cytosol. Guanosine-5'-triphosphate,3'-diphosphate diphosphatase (EC 3.6.1.11, 3.6.1.40), encoded by G_MBLCLPDI_00222.
- H2O + Guanosine 3',5'-bis(diphosphate) => GDP + Diphosphate in the cytosol. Guanosine-3',5'-bis(diphosphate) 3'-diphosphatase (EC 3.1.7.2), no gene assigned.
- 4-Methyl-5-(2-hydroxyethyl)-thiazole + ATP(4-) => 4-Methyl-5-(2-phosphoethyl)-thiazole + ADP + proton in the cytosol. hydroxyethylthiazole kinase (EC 2.7.1.50), encoded by MBLCLPDI_01138.
- 2-Methyl-4-amino-5-hydroxymethylpyrimidine diphosphate + 4-Methyl-5-(2-phosphoethyl)-thiazole + proton => Diphosphate + Thiamin monophosphate in the cytosol. thiamine phosphate diphosphorylase (EC 2.5.1.3), encoded by MBLCLPDI_01140.
- ATP(4-) + Thiamin monophosphate => ADP + Thiamine diphosphate in the cytosol. Thiamine-phosphate kinase (EC 2.7.4.16), no gene assigned.
- H2O + Thiamine diphosphate => proton + hydrogenphosphate + Thiamin monophosphate in the cytosol. Thiamin pyrophosphatase (EC 3.6.1, 3.6.1.-, 3.6.1.15), encoded by G_MBLCLPDI_01795.
- 4-Amino-5-hydroxymethyl-2-methylpyrimidine + ATP(4-) => 4-Amino-2-methyl-5-phosphomethylpyrimidine + ADP + proton in the cytosol. hydroxymethylpyrimidine kinase ATP (EC 2.7.1.49), encoded by MBLCLPDI_01139.
- 4-Amino-2-methyl-5-phosphomethylpyrimidine + ATP(4-) => 2-Methyl-4-amino-5-hydroxymethylpyrimidine diphosphate + ADP in the cytosol. phosphomethylpyrimidine kinase (EC 2.7.4.7), encoded by MBLCLPDI_01139.
- 2-Methyl-4-amino-5-hydroxymethylpyrimidine diphosphate + H2O => 4-Amino-2-methyl-5-phosphomethylpyrimidine + proton + hydrogenphosphate in the cytosol. 2-Methyl-4-amino-5-hydroxymethylpyrimidine diphosphatase, encoded by G_MBLCLPDI_01795.
- molybdopterin <=> Molybdenum_cofactor in the cytosol. molybdenum cofactor synthase, encoded by MBLCLPDI_01106.
- ATP(4-) + Nicotinamide adenine dinucleotide => ADP + proton + Nicotinamide adenine dinucleotide phosphate in the cytosol. NAD kinase (EC 2.7.1.23), encoded by MBLCLPDI_00649.
- ATP(4-) + Deamino-NAD+ + Ammonium => AMP + proton + Nicotinamide adenine dinucleotide + Diphosphate in the cytosol. NAD synthase nh4 (EC 6.3.1.5, 6.3.5.1), encoded by MBLCLPDI_00311.
- H2O + Nicotinamide <=> Nicotinate + Ammonium in the cytosol. nicotinamidase reversible (EC 3.5.1.19), encoded by MBLCLPDI_00169.
- 2-Demethylmenaquinol 8 + S-Adenosyl-L-methionine => S-Adenosyl-L-homocysteine + proton + Menaquinol 8 in the cytosol. S-adenosylmethione:2-demthylmenaquinole methyltransferase (menaquinone 8) (EC 2.1.1.163), no gene assigned.
- Dethiobiotin + 2 Sulfur <=> Biotin + Hydrogen sulfide in the cytosol. Biotin synthase (EC 2.8.1.6), no gene assigned.
- GTP + H2O => Cyclic pyranopterin monophosphate + Diphosphate in the cytosol. Cyclic pyranopterin monophosphate synthase (EC 4.1.99.18), no gene assigned.
- Cyclic pyranopterin monophosphate + Cu2+ + 2 MoaD Protein with thiocarboxylate => 5 proton + 2 MoaD Protein with carboxylate + Molybdopterin in the cytosol. Molybdopterin synthase, encoded by G_MBLCLPDI_01117.
- ATP(4-) + proton + MoaD Protein with carboxylate => MoaD Protein with bound AMP + Diphosphate in the cytosol. Molybdopterin synthase sulfurylase, no gene assigned.
- IscS with bound sulfur + MoaD Protein with bound AMP + Nicotinamide adenine dinucleotide - reduced => AMP + IscS sulfur acceptor protein + MoaD Protein with thiocarboxylate + Nicotinamide adenine dinucleotide in the cytosol. MoaD sulfuration (nadh, assumed), encoded by G_MBLCLPDI_00552 or G_MBLCLPDI_00685.
- L-Cysteine + IscS sulfur acceptor protein => L-Alanine + IscS with bound sulfur in the cytosol. ISC Cysteine desulfuration, encoded by G_MBLCLPDI_00552 or G_MBLCLPDI_00685.
- L-Alanine + Pyridoxal 5'-phosphate => Pyridoxamine 5'-phosphate + pyruvate in the cytosol. Alanine transaminase, encoded by G_MBLCLPDI_00504.
- H2O + Pyridoxamine 5'-phosphate => hydrogenphosphate + Pyridoxamine in the cytosol. Hypothetical enyme (EC 3.1.3.74), encoded by G_MBLCLPDI_00614.
- ATP(4-) + Pyridoxamine => ADP + proton + Pyridoxamine 5'-phosphate in the cytosol. Pyridoxamine kinase (EC 2.7.1.35), no gene assigned.
- H2O + O2 + Pyridoxamine 5'-phosphate => Hydrogen peroxide + Ammonium + Pyridoxal 5'-phosphate in the cytosol. Pyridoxamine 5'-phosphate oxidase (EC 1.4.3.5), no gene assigned.
- D-Alanine + Pyridoxal 5'-phosphate => Pyridoxamine 5'-phosphate + pyruvate in the cytosol. D-alanine transaminase, encoded by G_MBLCLPDI_00504.
- Glyceraldehyde 3-phosphate + proton + pyruvate => CO2 + 1-deoxy-D-xylulose 5-phosphate in the cytosol. 1 deoxy D xylulose 5 phosphate synthase (EC 2.2.1.7), encoded by MBLCLPDI_01045.
- 1-deoxy-D-xylulose 5-phosphate + proton + Nicotinamide adenine dinucleotide phosphate - reduced => 2-C-methyl-D-erythritol 4-phosphate + Nicotinamide adenine dinucleotide phosphate in the cytosol. 1-deoxy-D-xylulose reductoisomerase (EC 1.1.1.267), no gene assigned.
- 2-C-methyl-D-erythritol 4-phosphate + CTP + proton => 4-(cytidine 5'-diphospho)-2-C-methyl-D-erythritol + Diphosphate in the cytosol. 2-C-methyl-D-erythritol 4-phosphate cytidylyltransferase (EC 2.7.7.60), no gene assigned.
- 4-(cytidine 5'-diphospho)-2-C-methyl-D-erythritol + ATP(4-) => 2-phospho-4-(cytidine 5'-diphospho)-2-C-methyl-D-erythritol + ADP + proton in the cytosol. 4 cytidine 5 diphospho 2 C methyl D erythritol kinase (EC 2.7.1.148), encoded by MBLCLPDI_00233.
- 2-phospho-4-(cytidine 5'-diphospho)-2-C-methyl-D-erythritol => 2-C-methyl-D-erythritol 2,4-cyclodiphosphate + CMP in the cytosol. 2-C-methyl-D-erythritol 2,4-cyclodiphosphate synthase (EC 4.6.1.12), no gene assigned.
- H2O + Pyridoxal 5'-phosphate => hydrogenphosphate + Pyridoxal in the cytosol. Pyridoxal 5-phosphate phosphatase (EC 3.1.3.74), encoded by G_MBLCLPDI_00614 or G_MBLCLPDI_00986.
- ATP(4-) + Pyridoxal => ADP + proton + Pyridoxal 5'-phosphate in the cytosol. Pyridoxal kinase (EC 2.7.1.35), no gene assigned.
- [2Fe-1S] desulfurated iron-sulfur cluster + IscS with bound sulfur + IscU scaffold protein => 4 proton + IscS sulfur acceptor protein + IscU with bound [2Fe-2S] cluster in the cytosol. ISC [2Fe-2S] regeneration, encoded by (G_MBLCLPDI_00552 and G_MBLCLPDI_00980) or (G_MBLCLPDI_00685 and G_MBLCLPDI_00980).
- Flavin adenine dinucleotide reduced + 2 Fe2+ + 2 IscS with bound sulfur + IscU with bound [2Fe-2S] cluster => Flavin adenine dinucleotide oxidized + 6 proton + 2 IscS sulfur acceptor protein + IscU with two bound [2Fe-2S] clusters in the cytosol. ISC [2Fe-2S] Synthesis II, encoded by (G_MBLCLPDI_00552 and G_MBLCLPDI_00980) or (G_MBLCLPDI_00685 and G_MBLCLPDI_00980).
- Flavin adenine dinucleotide reduced + 2 proton + IscU with two bound [2Fe-2S] clusters => Flavin adenine dinucleotide oxidized + IscU with bound [4Fe-4S] cluster in the cytosol. ISC [4Fe-4S] Reduction, encoded by G_MBLCLPDI_00980 or (G_MBLCLPDI_00552 and G_MBLCLPDI_00980) or (G_MBLCLPDI_00685 and G_MBLCLPDI_00980).
- 4 proton + IscU with bound [4Fe-4S] cluster => [4Fe-4S] iron-sulfur cluster + IscU scaffold protein in the cytosol. ISC [4Fe-4S] Transfer, encoded by G_MBLCLPDI_00980 or (G_MBLCLPDI_00552 and G_MBLCLPDI_00980) or (G_MBLCLPDI_00685 and G_MBLCLPDI_00980).
- [4Fe-4S] iron-sulfur cluster + 2 S-Adenosyl-L-methionine + proton + Nicotinamide adenine dinucleotide + Octanoate (protein bound) => [2Fe-2S] iron-sulfur cluster + 2 5'-Deoxyadenosine + 2 Fe2+ + Lipoate (protein bound) + 2 L-Methionine + Nicotinamide adenine dinucleotide - reduced in the cytosol. Lipoate synthase, no gene assigned.
- [2Fe-2S] iron-sulfur cluster + S-Adenosyl-L-methionine + Dethiobiotin => [2Fe-1S] desulfurated iron-sulfur cluster + Biotin + 5'-Deoxyadenosine + proton + L-Methionine in the cytosol. Biotin synthase, no gene assigned.
- [2Fe-1S] desulfurated iron-sulfur cluster + ATP(4-) + H2O + SufBCD scaffold complex + SufSE with bound sulfur => ADP + 5 proton + hydrogenphosphate + SufBCD with bound [2Fe-2S] cluster + SufSE sulfur acceptor complex in the cytosol. SUF [2Fe-2S] regeneration, encoded by G_MBLCLPDI_00977 or (G_MBLCLPDI_00977 and G_MBLCLPDI_00979) or (G_MBLCLPDI_00977 and G_MBLCLPDI_00981) or (G_MBLCLPDI_00977 and G_MBLCLPDI_00979 and G_MBLCLPDI_00981).
- ATP(4-) + Flavin adenine dinucleotide reduced + 2 Fe2+ + H2O + SufBCD with bound [2Fe-2S] cluster + 2 SufSE with bound sulfur => ADP + Flavin adenine dinucleotide oxidized + 7 proton + hydrogenphosphate + SufBCD with two bound [2Fe-2S] clusters + 2 SufSE sulfur acceptor complex in the cytosol. SUF [2Fe-2S] Synthesis II, encoded by G_MBLCLPDI_00977 or (G_MBLCLPDI_00977 and G_MBLCLPDI_00979) or (G_MBLCLPDI_00977 and G_MBLCLPDI_00981) or (G_MBLCLPDI_00977 and G_MBLCLPDI_00979 and G_MBLCLPDI_00981).
- Flavin adenine dinucleotide reduced + 2 proton + SufBCD with two bound [2Fe-2S] clusters => Flavin adenine dinucleotide oxidized + SufBCD with bound [4Fe-4S] cluster in the cytosol. SUF [4Fe-4S] Reduction, encoded by G_MBLCLPDI_00977 or (G_MBLCLPDI_00977 and G_MBLCLPDI_00981).
- 4 proton + SufBCD with bound [4Fe-4S] cluster => [4Fe-4S] iron-sulfur cluster + SufBCD scaffold complex in the cytosol. SUF [4Fe-4S] Transfer, encoded by G_MBLCLPDI_00977 and G_MBLCLPDI_00981.
- L-Cysteine + SufSE sulfur acceptor complex => L-Alanine + SufSE with bound sulfur in the cytosol. SUF Cysteine desulfuration, encoded by G_MBLCLPDI_00979.
- 4 proton + SufBCD with bound [2Fe-2S] cluster => [2Fe-2S] iron-sulfur cluster + SufBCD scaffold complex in the cytosol. SUF [2Fe-2S] Transfer, encoded by G_MBLCLPDI_00977 and G_MBLCLPDI_00981.
- 5'-Deoxyadenosine + H2O => 5'-deoxyribose + Adenine in the cytosol. 5'-deoxyadenosine nuclosidase, encoded by G_MBLCLPDI_00684.
- 4 proton + IscU with bound [2Fe-2S] cluster => [2Fe-2S] iron-sulfur cluster + IscU scaffold protein in the cytosol. ISC [2Fe-2S] Transfer, encoded by G_MBLCLPDI_00980 or (G_MBLCLPDI_00552 and G_MBLCLPDI_00980) or (G_MBLCLPDI_00685 and G_MBLCLPDI_00980).
- ATP(4-) + proton + Molybdopterin => Adenylated molybdopterin + Diphosphate in the cytosol. Molybdopterin adenylyltransferase (EC 2.7.7.75), encoded by G_MBLCLPDI_01105.
- Molybdenum cofactor + Adenylated molybdopterin => AMP + Bis-molybdenum cofactor + Cu2+ in the cytosol. Bis-molybdenum cofactor synthase, encoded by G_MBLCLPDI_01106.
- Bis-molybdenum cofactor + GTP + proton => Bis-molybdopterin mono-guanine dinucleotide + Diphosphate in the cytosol. Bis-molybdopterin guanine dinucleotide synthase (single GDP), encoded by G_MBLCLPDI_01107.
- Bis-molybdopterin mono-guanine dinucleotide + GTP + proton => Bis-molybdopterin guanine dinucleotide + Diphosphate in the cytosol. Bis-molybdopterin guanine dinucleotide synthase, encoded by G_MBLCLPDI_01107.
- 1-hydroxy-2-methyl-2-(E)-butenyl 4-diphosphate + proton + Nicotinamide adenine dinucleotide - reduced => Dimethylallyl diphosphate + H2O + Nicotinamide adenine dinucleotide in the cytosol. 1-hydroxy-2-methyl-2-(E)-butenyl 4-diphosphate reductase (dmpp) (EC 1.17.1.2), encoded by G_MBLCLPDI_00851.
- Dimethylallyl diphosphate + Isopentenyl diphosphate => Geranyl diphosphate + Diphosphate in the cytosol. dimethylallyltranstransferase (EC 2.5.1.1), encoded by MBLCLPDI_01313.
- Geranyl diphosphate + Isopentenyl diphosphate => Farnesyl diphosphate + Diphosphate in the cytosol. geranyltranstransferase (EC 2.5.1.10), encoded by MBLCLPDI_01313.
- Farnesyl diphosphate + 5 Isopentenyl diphosphate => All-trans-Octaprenyl diphosphate + 5 Diphosphate in the cytosol. Octaprenyl pyrophosphate synthase (EC 2.5.1.90), no gene assigned.
- 1,4-Dihydroxy-2-naphthoate + All-trans-Octaprenyl diphosphate => 2-Demethylmenaquinone 8 + CO2 + proton + Diphosphate in the cytosol. 1,4-dihydroxy-2-naphthoate octaprenyltransferase, encoded by G_MBLCLPDI_01210.
- 2-Demethylmenaquinone 8 + S-Adenosyl-L-methionine => S-Adenosyl-L-homocysteine + proton + Menaquinone 8 in the cytosol. S-adenosylmethione:2-demethylmenaquinone methyltransferase, encoded by MBLCLPDI_01207.
- Isopentenyl diphosphate <=> Dimethylallyl diphosphate in the cytosol. isopentenyl diphosphate D isomerase (EC 5.3.3.2), encoded by MBLCLPDI_00999.
- Flavin adenine dinucleotide oxidized + proton + Nicotinamide adenine dinucleotide - reduced => Flavin adenine dinucleotide reduced + Nicotinamide adenine dinucleotide in the cytosol. FAD reductase (EC 1.5.1.36, 1.5.1.37, 1.5.1.45), encoded by G_MBLCLPDI_01138.
- Reduced glutathione + H2O => Cys-Gly + L-Glutamate in the periplasm. Glutathione hydralase (periplasmic) (EC 3.4.19, 3.4.19.13), no gene assigned.
- GTP + 3 H2O => 2,5-Diamino-6-(ribosylamino)-4-(3H)-pyrimidinone 5'-phosphate + Formate + 2 proton + Diphosphate in the cytosol. GTP cyclohydrolase II (25drapp) (EC 3.5.4.25), encoded by G_MBLCLPDI_00966.
- 2,5-Diamino-6-(ribosylamino)-4-(3H)-pyrimidinone 5'-phosphate + H2O + proton => 5-Amino-6-(5'-phosphoribosylamino)uracil + Ammonium in the cytosol. Diaminohydroxyphosphoribosylaminopryrimidine deaminase (25drapp) (EC 3.5.4.26), no gene assigned.
- 5-Amino-6-(5'-phosphoribosylamino)uracil + proton + Nicotinamide adenine dinucleotide phosphate - reduced => 5-Amino-6-(5'-phosphoribitylamino)uracil + Nicotinamide adenine dinucleotide phosphate in the cytosol. 5-amino-6-(5-phosphoribosylamino)uracil reductase (EC 1.1.1.193), encoded by MBLCLPDI_00964.
- 5-Amino-6-(5'-phosphoribitylamino)uracil + H2O => 4-(1-D-Ribitylamino)-5-aminouracil + hydrogenphosphate in the cytosol. Pyrimidine phosphatase (EC 3.1.3.-, 3.1.3.104), no gene assigned.
- Chorismate <=> Isochorismate in the cytosol. Isochorismate synthase (EC 5.4.4.2), no gene assigned.
- 1-hydroxy-2-methyl-2-(E)-butenyl 4-diphosphate + proton + Nicotinamide adenine dinucleotide - reduced => H2O + Isopentenyl diphosphate + Nicotinamide adenine dinucleotide in the cytosol. 1-hydroxy-2-methyl-2-(E)-butenyl 4-diphosphate reductase (ipdp) (EC 1.17.1.2), encoded by G_MBLCLPDI_00851.
- 3-Methyl-2-oxobutanoate + H2O + 5,10-Methylenetetrahydrofolate => 2-Dehydropantoate + 5,6,7,8-Tetrahydrofolate in the cytosol. 3-methyl-2-oxobutanoate hydroxymethyltransferase (EC 2.1.2.11), no gene assigned.
- 2-Dehydropantoate + proton + Nicotinamide adenine dinucleotide phosphate - reduced => Nicotinamide adenine dinucleotide phosphate + (R)-Pantoate in the cytosol. 2 dehydropantoate 2 reductase (EC 1.1.1.169), encoded by MBLCLPDI_02031.
- Beta-Alanine + ATP(4-) + (R)-Pantoate => AMP + proton + (R)-Pantothenate + Diphosphate in the cytosol. Pantothenate synthase (EC 6.3.2.1), no gene assigned.
- ATP(4-) + (R)-Pantothenate => D-4'-Phosphopantothenate + ADP + proton in the cytosol. pantothenate kinase (EC 2.7.1.33), encoded by MBLCLPDI_01775.
- D-4'-Phosphopantothenate + CTP + L-Cysteine => N-((R)-4-Phosphopantothenoyl)-L-cysteine + CMP + proton + Diphosphate in the cytosol. Phosphopantothenate-cysteine ligase (EC 6.3.2.5), encoded by G_MBLCLPDI_01306.
- N-((R)-4-Phosphopantothenoyl)-L-cysteine + proton => CO2 + Pantetheine 4'-phosphate in the cytosol. phosphopantothenoylcysteine decarboxylase (EC 4.1.1.36), encoded by MBLCLPDI_01306.
- ATP(4-) + proton + Pantetheine 4'-phosphate <=> Dephospho-CoA + Diphosphate in the cytosol. pantetheine phosphate adenylyltransferase (EC 2.7.7.3), encoded by MBLCLPDI_00723.
- ATP(4-) + Dephospho-CoA => ADP + Coenzyme A + proton in the cytosol. dephospho CoA kinase (EC 2.7.1.24), encoded by MBLCLPDI_01380.
- H2O + Nicotinamide adenine dinucleotide => AMP + 2 proton + NMN in the cytosol. NAD diphosphatase (EC 3.6.1.22, 3.6.1.9), encoded by G_MBLCLPDI_01596.
- ATP(4-) + proton + NMN => Nicotinamide adenine dinucleotide + Diphosphate in the cytosol. Nicotinamide-nucleotide adenylyltransferase (EC 2.7.7.1, 2.7.7.18), encoded by MBLCLPDI_01370.
- ATP(4-) + proton + Octanoate (n-C8:0) => AMP + Octanoate (protein bound) + Diphosphate in the cytosol. Octanoate non-lipoylated apo domain ligase, encoded by G_MBLCLPDI_01833.
- 2-Succinyl-6-hydroxy-2,4-cyclohexadiene-1-carboxylate => H2O + O-Succinylbenzoate in the cytosol. O-succinylbenzoate-CoA synthase (EC 4.2.1.113), no gene assigned.
- ATP(4-) + Coenzyme A + O-Succinylbenzoate => AMP + Diphosphate + O-Succinylbenzoyl-CoA in the cytosol. O-succinylbenzoate-CoA ligase (EC 6.2.1.26), encoded by MBLCLPDI_00974.
- O-Succinylbenzoyl-CoA => Coenzyme A + 1,4-Dihydroxy-2-naphthoate in the cytosol. Naphthoate synthase (EC 4.1.3.36), encoded by MBLCLPDI_00973.
- ATP(4-) + L-Glutamate + tRNA (Glu) => AMP + L-Glutamyl-tRNA(Glu) + proton + Diphosphate in the cytosol. Glutamyl tRNA synthetase (EC 6.1.1, 6.1.1.17, 6.1.1.24), encoded by MBLCLPDI_01336.
- L-Glutamyl-tRNA(Glu) + proton + Nicotinamide adenine dinucleotide phosphate - reduced => L-Glutamate 1-semialdehyde + Nicotinamide adenine dinucleotide phosphate + tRNA (Glu) in the cytosol. Glutamyl-tRNA reductase (EC 1.2.1.70), encoded by G_MBLCLPDI_01859.
- L-Glutamate 1-semialdehyde <=> 5-Amino-4-oxopentanoate in the cytosol. Glutamate-1-semialdehyde aminotransferase (EC 5.4.3.8), encoded by G_MBLCLPDI_01856.
- 2 5-Amino-4-oxopentanoate => 2 H2O + proton + Porphobilinogen in the cytosol. Porphobilinogen synthase (EC 4.2.1.24), encoded by G_MBLCLPDI_01857.
- H2O + 4 Porphobilinogen => Hydroxymethylbilane + 4 Ammonium in the cytosol. Hydroxymethylbilane synthase (EC 2.5.1.61, 4.3.1.8), encoded by G_MBLCLPDI_01858.
- Hydroxymethylbilane => H2O + Uroporphyrinogen III in the cytosol. Uroporphyrinogen-III synthase (EC 4.2.1.75), no gene assigned.

Genes: MBLCLPDI_00233, MBLCLPDI_00966, MBLCLPDI_00858, MBLCLPDI_01413, MBLCLPDI_00560, MBLCLPDI_01313, MBLCLPDI_01412, MBLCLPDI_01380, MBLCLPDI_02031, MBLCLPDI_01045, MBLCLPDI_01718, MBLCLPDI_00787, MBLCLPDI_00066, MBLCLPDI_01336, MBLCLPDI_01561, MBLCLPDI_01414, MBLCLPDI_00062, MBLCLPDI_00648, MBLCLPDI_00809, MBLCLPDI_01138, MBLCLPDI_01139, MBLCLPDI_00999, MBLCLPDI_01106, MBLCLPDI_00649, MBLCLPDI_00311, MBLCLPDI_00169, MBLCLPDI_01775, MBLCLPDI_01306, MBLCLPDI_00723, MBLCLPDI_01140, MBLCLPDI_01207, MBLCLPDI_00964, MBLCLPDI_01370, MBLCLPDI_00973, MBLCLPDI_00965, MBLCLPDI_00967, MBLCLPDI_00974, G_MBLCLPDI_01795, G_MBLCLPDI_00684, G_MBLCLPDI_00504, G_MBLCLPDI_01106, G_MBLCLPDI_01107, G_MBLCLPDI_01210, G_MBLCLPDI_01411, G_MBLCLPDI_00851, G_MBLCLPDI_00848, G_MBLCLPDI_01579, G_MBLCLPDI_01138, G_MBLCLPDI_00031, G_MBLCLPDI_01856, G_MBLCLPDI_01859, G_MBLCLPDI_00966, G_MBLCLPDI_00222, G_MBLCLPDI_01858, G_MBLCLPDI_01415, G_MBLCLPDI_00614, G_MBLCLPDI_00552, G_MBLCLPDI_00980, G_MBLCLPDI_00685, G_MBLCLPDI_01105, G_MBLCLPDI_01117, G_MBLCLPDI_01596, G_MBLCLPDI_01833, G_MBLCLPDI_01857, G_MBLCLPDI_01306, G_MBLCLPDI_00986, G_MBLCLPDI_00977, G_MBLCLPDI_00979, G_MBLCLPDI_00981